EMBL GEMs Blochmannia endosymbiont of Polyrhachis Hedomyrma turneri 675: Alternate Carbon Metabolism
Organism: Blochmannia endosymbiont of Polyrhachis Hedomyrma turneri 675
23 reactions and 9 genes.
The model file names no subsystems; reactions are grouped by the subsystem or pathway that their identifiers have in BiGG, VMH, KEGG or MetaCyc, so a group may be only a fragment of its pathway.

- D-Ribulose 5-phosphate <-> D-Arabinose 5-phosphate in the cytosol. Arabinose-5-phosphate isomerase (EC 5.3.1.13), encoded by WP_046288919.1.
- ATP + CoA + Propionate (n-C3:0) -> ADP + Phosphate + Propanoyl-CoA in the cytosol. Acetate-CoA ligase (ADP-forming) (EC 6.2.1.13), no gene assigned.
- N-Acetyl-D-galactosamine 1-phosphate + H2O -> N-Acetyl-D-galactosamine + Phosphate in the periplasm. N-acetyl-D-galactosamine 1-phosphatase (periplasm) (EC 3.1.3.10), no gene assigned.
- N-Acetyl-D-mannosamine 6-phosphate <-> N-Acetyl-D-glucosamine 6-phosphate in the cytosol. N-acetylmannosamine 6-phosphate epimerase (EC 5.1.3.9), no gene assigned.
- N-Acetyl-D-glucosamine 6-phosphate + H2O -> Acetate + D-Glucosamine 6-phosphate in the cytosol. N-acetylglucosamine-6-phosphate deacetylase (EC 3.5.1.25), encoded by WP_046288803.1.
- D-Glucosamine 6-phosphate + H2O -> D-Fructose 6-phosphate + Ammonium in the cytosol. Glucosamine-6-phosphate deaminase (EC 3.5.99.6), encoded by WP_046288804.1.
- D-Mannose 6-phosphate <-> D-Fructose 6-phosphate in the cytosol. Mannose-6-phosphate isomerase (EC 5.3.1.8), no gene assigned.
- D Arabinose <-> D-Ribulose in the cytosol. L-fucose isomerase (EC 5.3.1.3), encoded by WP_052722577.1.
- Glycerol 2-phosphate + H2O -> Glycerol + Phosphate in the cytosol. Glycerol-2-phosphate phosphatase (EC 3.1.3.19), encoded by WP_082086687.1.
- Glycerol 3-phosphate + NADP+ <-> Dihydroxyacetone phosphate + H+ + NADPH in the cytosol. Glycerol-3-phosphate dehydrogenase (NADP) (EC 1.1.1.94), encoded by WP_046289148.1.
- D-Tagatose 1,6-biphosphate <-> Dihydroxyacetone phosphate + Glyceraldehyde 3-phosphate in the cytosol. Tagatose-bisphosphate aldolase (EC 4.1.2.40), no gene assigned.
- Beta D-Galactose -> D-Galactose in the periplasm. Aldose-1-epimerase (EC 5.1.3.3), no gene assigned.
- Galactitol 1-phosphate + NAD+ <-> H+ + NADH + D-Tagatose 6-phosphate in the cytosol. Galactitol-1-phosphate dehydrogenase (EC 1.1.1.251, 1.1.1.), no gene assigned.
- ATP + D-Tagatose 6-phosphate -> ADP + H+ + D-Tagatose 1,6-biphosphate in the cytosol. Phosphofructokinase (EC 2.7.1.56), encoded by WP_046289033.1.
- 2-Methylcitrate -> Cis-2-Methylaconitate + H2O in the cytosol. 2-methylcitrate dehydratase (EC 4.2.1.79), no gene assigned.
- Cis-2-Methylaconitate + H2O <-> Methylisocitrate in the cytosol. 2-methylisocitrate dehydratase (EC 4.2.1.99), encoded by WP_046288681.1.
- D-Glucose 1-phosphate <-> D-Glucose 6-phosphate in the cytosol. Phosphoglucomutase (EC 5.4.2.5), encoded by WP_046288807.1.
- H2O + Alpha-D-Ribose 5-phosphate -> Phosphate + D-Ribose in the periplasm. Ribose 5-phosphate phosphatase, no gene assigned.
- H2O + Trehalose -> 2 D-Glucose in the periplasm. Alpha,alpha-trehalase (periplasm) (EC 3.2.1.28), no gene assigned.
- H2O + UDP-N-acetyl-D-glucosamine -> N-Acetyl-D-glucosamine 1-phosphate + 2 H+ + UMP in the periplasm. UDP-N-acetyl-D-glucosamine pyrophosphohydrolase (periplasm) (EC 3.6.1.45), no gene assigned.
- H2O + UDPgalactose -> Alpha-D-Galactose 1-phosphate + 2 H+ + UMP in the periplasm. UDPgalactose pyrophosphohydrolase (EC 3.6.1.45), no gene assigned.
- H2O + UDPglucose -> D-Glucose 1-phosphate + 2 H+ + UMP in the periplasm. UDPglucose pyrophosphohydrolase (EC 3.6.1.9), no gene assigned.
- H2O + UDP-D-glucuronate -> D-Glucuronate 1-phosphate + 2 H+ + UMP in the periplasm. UDP-D-glucuronate pyrophosphohydrolase (periplasm), no gene assigned.